AGORA2 Escherichia coli EC1864: ROS detoxification
Organism: Escherichia coli EC1864
3 reactions and 12 genes.

1. Superoxide Dismutase, EC 1.15.1.1
   2 H+ + 2 superoxide → Hydrogen peroxide + O2  (cytosol)
   Genes: ECEC1864_RS02145 or (ECEC1864_RS14245 or WP_000007283.1) or (ECEC1864_RS18870 or ECEC1864_RS14290) or WP_001297064.1 or WP_001296937.1
   KEGG R00275; MetaNetX MNXR104498

2. hydrogen peroxide reductase (thioredoxin), EC 1.11.1.7
   Hydrogen peroxide + Reduced thioredoxin → 2 H2O + Oxidized thioredoxin  (cytosol)
   Genes: ECEC1864_RS02765
   MetaNetX MNXR84323

3. Hydrogen-Peroxide:Hydrogen-Peroxide Oxidoreductase Ec:1.11.1.6
   2 Hydrogen peroxide → 2 H2O + O2  (cytosol)
   Genes: (ECEC1864_RS19025 or ECEC1864_RS13875 or ECEC1864_RS01950 or WP_000488340.1) or (ECEC1864_RS01950 or WP_000488340.1 or ECEC1864_RS19025 or ECEC1864_RS13875)
   MetaNetX MNXR1045